Tryptophan metabolism in Bacteroides fragilis CL03T12C07
Subsystem of 997879.7 (emmamglass/PATHGENN), a genome-scale metabolic model of Bacteroides fragilis CL03T12C07. It holds 8 reactions and 7 genes.
The model file names no subsystems; reactions are grouped by the subsystem or pathway that their identifiers have in BiGG, VMH, KEGG or MetaCyc, so a group may be only a fragment of its pathway.
Gene identifiers with a prefix, such as sld:T261_0279, appear to be sequence matches in KEGG and can belong to other species.

reaction | equation | compartment | EC | gene rule | PMID
5-Hydroxyindoleacetaldehyde:NAD+ oxidoreductase | 5-Hydroxyindoleacetaldehyde + H2O + NAD <=> 5-Hydroxyindoleacetate + NADH + 2 H+ | cytosol | 1.2.1.3 | sld:T261_0279 | -
Indole-3-acetaldehyde:NAD+ oxidoreductase | Indoleacetaldehyde + H2O + NAD <=> Indoleacetate + NADH + 2 H+ | cytosol | 1.2.1.3 | sld:T261_0279 | -
2-Amino-3-carboxymuconate semialdehyde carboxy-lyase | 2-Amino-3-carboxymuconate semialdehyde + H+ => 2-Aminomuconate semialdehyde + CO2 | cytosol | 4.1.1.45 | bbro:BAU06_20215 | -
Indole Acetamide Hydrolase | Indole-3-acetamide + H2O => NH3 + Indoleacetate | cytosol | 3.5.1.4 | lagg:B0E33_10030 or pdj:D0907_15490 or vei:Veis_0353 | -
Arylformamidase | N-Formylkynurenine + H2O <=> L-Kynurenine + Formate + H+ | cytosol | 3.5.1.9 | roo:G5S37_31135 | -
Aryl-formylamine amidohydrolase | 5-Hydroxy-N-formylkynurenine + H2O <=> 5-Hydroxykynurenine + Formate + H+ | cytosol | 3.5.1.9 | roo:G5S37_31135 | -
N-Formylanthranilate amidohydrolase | Formylanthranilate + H2O <=> Formate + H+ + Anthranilate | cytosol | 3.5.1.9 | roo:G5S37_31135 | -
Hydorogen-peroxide:hydrogen-peroxide oxidoreductase | 2 3-Hydroxyanthranilate + 4 O2 => 2 O2- + Cinnavalininate + 2 H2O2 + 2 H+ | cytosol | 1.11.1.21, 1.11.1.6 | bfr:BF1245 | -